One subsystem of AGORA2 Streptococcus agalactiae FSL C1 494, a genome-scale metabolic model of Streptococcus agalactiae FSL C1 494, version 2.01: 10 reactions and 14 genes.

1. 6-phospho-beta-galactosidase, EC 3.2.1.85
   Water + Lactose 6-phosphate ⇌ 6-Phospho-D-galactose + beta D-glucose  (cytosol)
   Genes: WP_000169294.1 or SAG0024_RS114170
   MetaNetX MNXR59466

2. galactose-6-phosphate isomerase, EC 5.3.1.26
   6-Phospho-D-galactose ⇌ D-Tagatose 6-phosphate  (cytosol)
   Genes: (SAG0024_RS114140 or SAG0024_RS114085) or (SAG0024_RS114145 or SAG0024_RS114090)
   MetaNetX MNXR55526

3. 2-dehydro-3-deoxy-6-phosphogalactonate aldolase, EC 4.1.2.21
   2-Dehydro-3-deoxy-D-galactonate 6-phosphate ⇌ Glyceraldehyde 3-phosphate + Pyruvate  (cytosol)
   Genes: SAG0024_RS118910 or folB [WP_000358071.1]
   MetaNetX MNXR55208

4. Tagatose-bisphosphate aldolase, EC 4.1.2.40
   D-Tagatose 1,6-biphosphate ⇌ Dihydroxyacetone phosphate + Glyceraldehyde 3-phosphate  (cytosol)
   Genes: SAG0024_RS114155
   MetaNetX MNXR51075

5. Galactokinase, EC 2.7.1.6
   ATP + D-Galactose → ADP + D-galactopyranose 1-phosphate + proton  (cytosol)
   MetaNetX MNXR32659

6. Galactose-1-Phosphate Uridylyltransferase, EC 2.7.7.10, 2.7.7.64
   D-galactopyranose 1-phosphate + proton + UTP ⇌ Diphosphate + UDP-D-galactose(2-)  (cytosol)
   Genes: SAG0024_RS116410
   Rhea 14212; KEGG R00502; MetaNetX MNXR100014

7. UDPglucose 4-Epimerase, EC 5.1.3.2
   UDPglucose ⇌ UDP-D-galactose(2-)  (cytosol)
   Genes: SAG0024_RS114205
   KEGG R00291; MetaNetX MNXR105057

8. UDPglucose-Hexose-1-Phosphate Uridylyltransferase, EC 2.7.7.12
   D-galactopyranose 1-phosphate + UDPglucose ⇌ D-Glucose 1-phosphate + UDP-D-galactose(2-)  (cytosol)
   KEGG R00955; MetaNetX MNXR105090

9. UTP-Glucose-1-Phosphate Uridylyltransferase, EC 2.7.7.9
   D-Glucose 1-phosphate + proton + UTP ⇌ Diphosphate + UDPglucose  (cytosol)
   Genes: SAG0024_RS119155 or galU [WP_000868271.1]
   MetaNetX MNXR69105

10. 1,4-Lactone hydroxyacylhydrolase
   1,4-Lactone + Water ⇌ 4-Hydroxyacid + proton  (cytosol)
   Genes: WP_000240199.1

Genes: WP_000169294.1, SAG0024_RS114170, SAG0024_RS118910, folB, SAG0024_RS114140, SAG0024_RS114085, SAG0024_RS114145, SAG0024_RS114090, SAG0024_RS116410, SAG0024_RS119155, galU, WP_000240199.1, SAG0024_RS114155, SAG0024_RS114205

Subsystem: Galactose metabolism